Pathway: Nucleotide metabolism - Candidatus Wolfebacteria bacterium GW2011_GWB1_47_1
KEGG pathway pwo01232
Organism: Candidatus Wolfebacteria bacterium GW2011_GWB1_47_1 (Prokaryotes > Bacteria > Bacteria incertae sedis > Bacteria candidate phyla)
Projected from a reference pathway through KEGG orthologs, so not all of it need apply to this organism.
Only part of this genome's gene assignments is listed here.
Class: Pathway map

[Deoxyribonucleotide biosynthesis, ADP/GDP/CDP/UDP => dATP/dGTP/dCTP/dUTP (module M00053, partly present)]
1) ADP => dADP. dADP + Thioredoxin disulfide + H2O <=> Thioredoxin + ADP (R02017, EC 1.17.4.1). Catalysed by ribonucleoside-diphosphate reductase alpha chain: UX70_C0001G1035.
2) dADP <=> dATP. ATP + dADP <=> ADP + dATP (R01137, EC 2.7.4.6). Catalysed by nucleoside-diphosphate kinase: UX70_C0001G0273.
3) New starting compound: GDP => dGDP. dGDP + Thioredoxin disulfide + H2O <=> GDP + Thioredoxin (R02019, EC 1.17.4.1). Catalysed by ribonucleoside-diphosphate reductase alpha chain: UX70_C0001G1035.
4) dGDP <=> dGTP. ATP + dGDP <=> ADP + dGTP (R01857, EC 2.7.4.6). Catalysed by nucleoside-diphosphate kinase: UX70_C0001G0273.
5) New starting compound: CDP => dCDP. dCDP + Thioredoxin disulfide + H2O <=> Thioredoxin + CDP (R02024, EC 1.17.4.1). Catalysed by ribonucleoside-diphosphate reductase alpha chain: UX70_C0001G1035.
6) dCDP <=> dCTP. ATP + dCDP <=> ADP + dCTP (R02326, EC 2.7.4.6). Catalysed by nucleoside-diphosphate kinase: UX70_C0001G0273.
7) New starting compound: UDP <=> dUDP. dUDP + Thioredoxin disulfide + H2O <=> Thioredoxin + UDP (R02018, EC 1.17.4.1). Catalysed by ribonucleoside-diphosphate reductase alpha chain: UX70_C0001G1035.
8) dUDP <=> dUTP. ATP + dUDP <=> ADP + dUTP (R02331, EC 2.7.4.6). Catalysed by nucleoside-diphosphate kinase: UX70_C0001G0273.

[Pyrimidine ribonucleotide biosynthesis, UMP => UDP/UTP,CDP/CTP (module M00052, partly present)]
1) UMP <=> UDP. Reaction R00158.
2) UDP <=> UTP. ATP + UDP <=> ADP + UTP (R00156, EC 2.7.4.6). Catalysed by nucleoside-diphosphate kinase: UX70_C0001G0273.
3) UTP => CTP. ATP + UTP + Ammonia <=> ADP + Orthophosphate + CTP (R00571, EC 6.3.4.2). Catalysed by CTP synthase: pyrG (UX70_C0001G0371). Alternatively: ATP + UTP + L-Glutamine + H2O <=> ADP + Orthophosphate + CTP + L-Glutamate (R00573, EC 6.3.4.2). Catalysed by CTP synthase: pyrG.
4) CTP <=> CDP. ATP + CDP <=> ADP + CTP (R00570, EC 2.7.4.6). Catalysed by nucleoside-diphosphate kinase: UX70_C0001G0273.

[Adenine ribonucleotide biosynthesis, IMP => ADP,ATP (module M00049, partly present)]
1) IMP => N6-(1,2-Dicarboxyethyl)-AMP. Reaction R01135.
2) N6-(1,2-Dicarboxyethyl)-AMP => AMP. Reaction R01083.
3) AMP <=> ADP. ATP + AMP <=> 2 ADP (R00127, EC 2.7.4.3). Catalysed by adenylate kinase: UX70_C0001G0836.
4) ADP <=> ATP. ATP + NDP <=> ADP + Nucleoside triphosphate (R00331, EC 2.7.4.6). Catalysed by nucleoside-diphosphate kinase: UX70_C0001G0273.

[Further reactions]
dUMP => dTMP. dUMP + 5,10-Methylenetetrahydrofolate <=> Dihydrofolate + dTMP (R02101, EC 2.1.1.45). Catalysed by thymidylate synthase: thyA (UX70_C0001G0868).
dTDP <=> dTTP. ATP + dTDP <=> ADP + dTTP (R02093, EC 2.7.4.6). Catalysed by nucleoside-diphosphate kinase: UX70_C0001G0273.
GDP <=> GTP. ATP + GDP <=> ADP + GTP (R00330, EC 2.7.4.6). Catalysed by nucleoside-diphosphate kinase: UX70_C0001G0273.
dCMP => dUMP. dCMP + H2O <=> dUMP + Ammonia (R01663, EC 3.5.4.12). Catalysed by dCMP deaminase: UX70_C0001G0870.
dIDP <=> dITP. ATP + dIDP <=> ADP + dITP (R03530, EC 2.7.4.6). Catalysed by nucleoside-diphosphate kinase: UX70_C0001G0273.
IDP <=> ITP. ATP + IDP <=> ADP + ITP (R00722, EC 2.7.4.6). Catalysed by nucleoside-diphosphate kinase: UX70_C0001G0273.
dAMP <=> dADP. ATP + dAMP <=> ADP + dADP (R01547, EC 2.7.4.3). Catalysed by adenylate kinase: UX70_C0001G0836.
